Starch and sucrose metabolism in Ruminococcus gnavus ATCC 29149
Subsystem of AGORA 1.03 Ruminococcus gnavus ATCC 29149, a genome-scale metabolic model of Ruminococcus gnavus ATCC 29149. It holds 19 reactions and 16 genes.

- cellobiose + H2O => 2 D-glucose in the cytosol. 1,4-beta-D-Glucan glucohydrolase (EC 3.2.1.21, 3.2.1.74), encoded by 411470.6.peg.1571 or 411470.6.peg.2997 or (411470.6.peg.3166 and 411470.6.peg.3169) or 411470.6.peg.704.
- H2O + alpha-Methyl-D-glucoside <=> D-glucose + methanol in the cytosol. beta-glucosidase (methyl-alpha-D-glucoside), encoded by 411470.6.peg.1571 or 411470.6.peg.2997 or (411470.6.peg.3166 and 411470.6.peg.3169) or 411470.6.peg.704.
- H2O + beta-Methylglucoside <=> D-glucose + methanol in the cytosol. beta-glucosidase, encoded by 411470.6.peg.1571 or 411470.6.peg.2997 or (411470.6.peg.3166 and 411470.6.peg.3169) or 411470.6.peg.704.
- cellobiose + H2O <=> 2 beta D-glucose in the cytosol. 1,4-beta-D-Glucan glucohydrolase, reversible, encoded by 411470.6.peg.1571 or 411470.6.peg.2997 or (411470.6.peg.3166 and 411470.6.peg.3169) or 411470.6.peg.704.
- Dextrin + 5 H2O => 6 D-glucose in the cytosol. Maltodextrin glucosidase (dextrin), encoded by 411470.6.peg.1455.
- H2O + Sucrose 6-phosphate => D-Fructose + D-Glucose 6-phosphate in the cytosol. beta-fructofuranosidase (EC 3.2.1.26), encoded by 411470.6.peg.1046 or 411470.6.peg.1876 or 411470.6.peg.706.
- H2O + Isomaltose, Brachiose => 2 D-glucose in the cytosol. Isomaltose 6-alpha-D-glucanohydrolase, encoded by 411470.6.peg.1455.
- Maltose + maltotriose => D-glucose + Maltotetraose in the cytosol. Amylomaltase (maltotriose) (EC 2.4.1.25), encoded by 411470.6.peg.1453.
- Maltose + Maltotetraose => D-glucose + maltopentaose in the cytosol. Amylomaltase (maltotetraose) (EC 2.4.1.25), encoded by 411470.6.peg.1453.
- Maltose + maltopentaose => D-glucose + Maltohexaose in the cytosol. Amylomaltase (maltopentaose) (EC 2.4.1.25), encoded by 411470.6.peg.1453.
- Maltose + Maltohexaose => D-glucose + maltoheptaose in the cytosol. Amylomaltase (maltohexaose) (EC 2.4.1.25), encoded by 411470.6.peg.1453.
- H2O + maltoheptaose => D-glucose + Maltohexaose in the cytosol. Maltodextrin glucosidase (maltoheptaose) (EC 3.2.1.20), encoded by 411470.6.peg.1455.
- H2O + Maltohexaose => D-glucose + maltopentaose in the cytosol. Maltodextrin glucosidase (maltohexaose) (EC 3.2.1.20), encoded by 411470.6.peg.1455.
- H2O + maltopentaose => D-glucose + Maltotetraose in the cytosol. Maltodextrin glucosidase (maltopentaose) (EC 3.2.1.20, 3.2.1.74), encoded by 411470.6.peg.1455.
- H2O + Maltotetraose => D-glucose + maltotriose in the cytosol. Maltodextrin glucosidase (maltotetraose), encoded by 411470.6.peg.1455.
- H2O + maltotriose => D-glucose + Maltose in the cytosol. Maltodextrin Glucosidase (Maltotriose) (EC 3.2.1.20), encoded by 411470.6.peg.1455.
- H2O + Maltose => 2 D-glucose in the cytosol. Alpha-Glucosidase (EC 3.2.1.20), encoded by 411470.6.peg.1092 or 411470.6.peg.1455 or 411470.6.peg.871 or 411470.6.peg.875.
- Glycogen + H+ + phosphate <=> D-Glucose 1-phosphate + glycogen(n-1) in the cytosol. Glycogen phosphorylase, encoded by 411470.6.peg.1452 or 411470.6.peg.2788.
- ADP alpha-D-glucoside(2-) + glycogen(n-1) <=> ADP + Glycogen in the cytosol. Glycogen synthase ADPGlc, encoded by 411470.6.peg.224.